A KEGG organism pathway
Organism: Micromonospora sp. L5 (Prokaryotes > Bacteria > Actinomycetota > Micromonospora)
The steps and any description are KEGG's general ones. This genome's genes are matched to them by orthology.

Genes:
* ML5_0055: ATP-binding region ATPase domain protein [K04079]
* ML5_5035: Heat shock protein Hsp90-like protein [K04079]
* ML5_R0011: tRNA-Met [K14230]
* ML5_R0041: tRNA-Met [K14230]
* ML5_R0042: tRNA-Met [K14230]
* ML5_R0052: tRNA-Met [K14230]
* ML5_0138: chaperone protein DnaK [K04043]
* ML5_0522: chaperonin GroEL [K04077; EC 5.6.1.7]
* ML5_2745: chaperonin GroEL [K04077; EC 5.6.1.7]

This pathway is Integrated stress response (ISR) signaling pathway - Micromonospora sp. L5.
KEGG pathway mil04156
Class: Cellular Processes > Cell growth and death
